One subsystem of Path2Models BMID000000141888, a genome-scale metabolic model of Acidimicrobium ferrooxidans (strain DSM 10331 / JCM 15462 / NBRC 103882 / ICP): 4 reactions and 1 gene.
The model assigns no subsystems; reactions are grouped by the KEGG pathway of their KEGG reaction, so a group may be only a fragment of its pathway. Arrows are two-way because the pipeline did not curate directions.

1. R09305, EC 4.-.-.-
   H2O + Octaketide bicyclic intermediate <=> 7,9,12-Octaketide intermediate 3  (intracellular)
   Genes: Afer_1344
   KEGG R09305

2. R09308, EC 4.2.1.-
   H2O + (S)-DNPA <=> 2-((1R,3S),-1',9'-dihydroxy-1'-methyl-10'-oxo-3',4',5',10'-tetrahydro-1H-benzo[g]isochromen-3'-yl)acetate  (intracellular)
   KEGG R09308

3. R09307
   (S)-4-(3'-acetyl-5'-hydroxy-4'-oxo-1',4'-dihydronapthalen-2'-yl)-3-hydroxybutanoate <=> 2-((1R,3S),-1',9'-dihydroxy-1'-methyl-10'-oxo-3',4',5',10'-tetrahydro-1H-benzo[g]isochromen-3'-yl)acetate  (intracellular)
   KEGG R09307

4. R06696
   H2O + Dihydrokalafungin <=> dioxygen + 5-Deoxodihydrokalafungin  (intracellular)
   KEGG R06696

Subsystem: Biosynthesis of type II polyketide products